Alternate Carbon, Levulinate Metabolism in an organism or community that the file does not name
Subsystem of SRR9206484.asm1 (Gibbons-Lab/2021_microbiome_course_data), a genome-scale metabolic model of an organism or community that the file does not name. It holds 7 reactions and 2 genes.
The model file names no subsystems; reactions are grouped by the subsystem or pathway that their identifiers have in BiGG, VMH, KEGG or MetaCyc, so a group may be only a fragment of its pathway.

- 4 Oxopentanoate + ATP + Coenzyme A → 4 Oxopentanoyl CoA + AMP + Diphosphate in the cytosol. Levulinate CoA ligase, encoded by k141_89_16.
- 4 Oxopentanoyl CoA + H+ + Nicotinamide adenine dinucleotide - reduced → 4 Hydroxypentanoyl CoA + Nicotinamide adenine dinucleotide in the cytosol. 4 Oxopentanoyl CoA 4 dehydrogenase (NAD), encoded by k141_92_42.
- 4 Hydroxypentanoyl CoA + ATP → 4 Phosphooxypentanoyl CoA + ADP + H+ in the cytosol. 4 Hydroxypentanoyl CoA kinase, no gene assigned.
- 4 Phosphooxypentanoyl CoA → 3 Pentenoyl CoA + Phosphate in the cytosol. 4 (Phosphooxy pentanoyl CoA mutase, no gene assigned.
- 3 Pentenoyl CoA ⇌ 2 Pentenoyl CoA in the cytosol. 4 (Phosphooxy pentanoyl CoA mutase, no gene assigned.
- 2 Pentenoyl CoA + H2O → 3-Hydroxypentoyl-CoA in the cytosol. 4 (Phosphooxy pentanoyl CoA mutase, no gene assigned.
- 4 Oxopentanoyl CoA + H+ + Nicotinamide adenine dinucleotide phosphate - reduced → 4 Hydroxypentanoyl CoA + Nicotinamide adenine dinucleotide phosphate in the cytosol. 4 Oxopentanoyl CoA 4 dehydrogenase (NADP), encoded by k141_92_42.